# Nitrogen cycle - Flavobacteriaceae bacterium AU392
KEGG pathway fbq01310
Organism: Flavobacteriaceae bacterium AU392 (Prokaryotes > Bacteria > Bacteroidota > unclassified Flavobacteriaceae)
The steps and any description are KEGG's general ones. This genome's genes are matched to them by orthology.
Class: Pathway map

Reactions:
  Nitrate => Nitrite. Nitrite + Acceptor + H2O <=> Nitrate + Reduced acceptor (R00798, EC 1.7.99.-). Catalysed by nitrate reductase (cytochrome): D1817_09005.
  Nitrate => Nitrite. 2 Ferrocytochrome + Nitrate <=> 2 Ferricytochrome + Nitrite + H2O (R03071, EC 1.9.6.1). Catalysed by nitrate reductase (cytochrome): D1817_09005.
